# Biosynthesis of secondary metabolites - Brevundimonas pondensis (part 1 of 2)
KEGG pathway bpon01110
Organism: Brevundimonas pondensis (Prokaryotes > Bacteria > Alphaproteobacteria > Brevundimonas)
The steps and any description are KEGG's general ones. This genome's genes are matched to them by orthology.
Class: Pathway map

[Histidine biosynthesis, PRPP => histidine (module M00026, complete in this genome)]
Step 1: 5-Phospho-alpha-D-ribose 1-diphosphate <=> 1-(5-Phospho-D-ribosyl)-ATP. 1-(5-Phospho-D-ribosyl)-ATP + Diphosphate <=> ATP + 5-Phospho-alpha-D-ribose 1-diphosphate (R01071, EC 2.4.2.17). Catalysed by ATP phosphoribosyltransferase: IFE19_02140.
Step 2: 1-(5-Phospho-D-ribosyl)-ATP <=> Phosphoribosyl-AMP. 1-(5-Phospho-D-ribosyl)-ATP + H2O <=> Phosphoribosyl-AMP + Diphosphate (R04035, EC 3.6.1.31). Catalysed by phosphoribosyl-AMP cyclohydrolase / phosphoribosyl-ATP pyrophosphohydrolase: IFE19_02110.
Step 3: Phosphoribosyl-AMP <=> 5-(5-Phospho-D-ribosylaminoformimino)-1-(5-phosphoribosyl)-imidazole-4-carboxamide. Phosphoribosyl-AMP + H2O <=> 5-(5-Phospho-D-ribosylaminoformimino)-1-(5-phosphoribosyl)-imidazole-4-carboxamide (R04037, EC 3.5.4.19). Catalysed by phosphoribosyl-AMP cyclohydrolase / phosphoribosyl-ATP pyrophosphohydrolase: IFE19_02110.
Step 4: 5-(5-Phospho-D-ribosylaminoformimino)-1-(5-phosphoribosyl)-imidazole-4-carboxamide <=> N-(5'-Phospho-D-1'-ribulosylformimino)-5-amino-1-(5''-phospho-D-ribosyl)-4-imidazolecarboxamide (R04640, EC 5.3.1.16). Catalysed by phosphoribosylformimino-5-aminoimidazole carboxamide ribotide isomerase: hisA (IFE19_02120).
Step 5: N-(5'-Phospho-D-1'-ribulosylformimino)-5-amino-1-(5''-phospho-D-ribosyl)-4-imidazolecarboxamide <=> D-erythro-1-(Imidazol-4-yl)glycerol 3-phosphate. N-(5'-Phospho-D-1'-ribulosylformimino)-5-amino-1-(5''-phospho-D-ribosyl)-4-imidazolecarboxamide + L-Glutamine <=> D-erythro-1-(Imidazol-4-yl)glycerol 3-phosphate + 1-(5'-Phosphoribosyl)-5-amino-4-imidazolecarboxamide + L-Glutamate (R04558, EC 4.3.2.10). Catalysed by imidazole glycerol-phosphate synthase subunit HisF: hisF (IFE19_02115); imidazole glycerol-phosphate synthase subunit HisH: hisH (IFE19_02125).
Step 6: D-erythro-1-(Imidazol-4-yl)glycerol 3-phosphate <=> 3-(Imidazol-4-yl)-2-oxopropyl phosphate. D-erythro-1-(Imidazol-4-yl)glycerol 3-phosphate <=> 3-(Imidazol-4-yl)-2-oxopropyl phosphate + H2O (R03457, EC 4.2.1.19). Catalysed by imidazoleglycerol-phosphate dehydratase / histidinol-phosphatase: hisB (IFE19_02130).
Step 7: 3-(Imidazol-4-yl)-2-oxopropyl phosphate <=> L-Histidinol phosphate. L-Histidinol phosphate + 2-Oxoglutarate <=> 3-(Imidazol-4-yl)-2-oxopropyl phosphate + L-Glutamate (R03243, EC 2.6.1.9). Catalysed by histidinol-phosphate aminotransferase: IFE19_00855.
Step 8: L-Histidinol phosphate <=> L-Histidinol. L-Histidinol phosphate + H2O <=> L-Histidinol + Orthophosphate (R03013, EC 3.1.3.15). Catalysed by imidazoleglycerol-phosphate dehydratase / histidinol-phosphatase: hisB.
Step 9: L-Histidinol <=> L-Histidinal. L-Histidinol + NAD+ <=> L-Histidinal + NADH + H+ (R03012, EC 1.1.1.23). Catalysed by histidinol dehydrogenase: hisD (IFE19_02135).
Step 10: L-Histidinal <=> L-Histidine. L-Histidinal + H2O + NAD+ <=> L-Histidine + NADH + H+ (R01163, EC 1.1.1.23). Catalysed by histidinol dehydrogenase: hisD.

[C5 isoprenoid biosynthesis, non-mevalonate pathway (module M00096, complete in this genome)]
Step 1: D-Glyceraldehyde 3-phosphate + Pyruvate <=> 1-Deoxy-D-xylulose 5-phosphate. Pyruvate + D-Glyceraldehyde 3-phosphate <=> 1-Deoxy-D-xylulose 5-phosphate + CO2 (R05636, EC 2.2.1.7). Catalysed by 1-deoxy-D-xylulose-5-phosphate synthase: IFE19_11635.
Step 2: 1-Deoxy-D-xylulose 5-phosphate <=> 2-C-Methyl-D-erythritol 4-phosphate. 2-C-Methyl-D-erythritol 4-phosphate + NADP+ <=> 1-Deoxy-D-xylulose 5-phosphate + NADPH + H+ (R05688, EC 1.1.1.267). Catalysed by 1-deoxy-D-xylulose-5-phosphate reductoisomerase: IFE19_09105.
Step 3: 2-C-Methyl-D-erythritol 4-phosphate <=> 4-(Cytidine 5'-diphospho)-2-C-methyl-D-erythritol. 2-C-Methyl-D-erythritol 4-phosphate + CTP <=> 4-(Cytidine 5'-diphospho)-2-C-methyl-D-erythritol + Diphosphate (R05633, EC 2.7.7.60). Catalysed by 2-C-methyl-D-erythritol 4-phosphate cytidylyltransferase / 2-C-methyl-D-erythritol 2,4-cyclodiphosphate synthase: IFE19_08130.
Step 4: 4-(Cytidine 5'-diphospho)-2-C-methyl-D-erythritol <=> 2-Phospho-4-(cytidine 5'-diphospho)-2-C-methyl-D-erythritol. 4-(Cytidine 5'-diphospho)-2-C-methyl-D-erythritol + ATP <=> 2-Phospho-4-(cytidine 5'-diphospho)-2-C-methyl-D-erythritol + ADP (R05634, EC 2.7.1.148). Catalysed by 4-diphosphocytidyl-2-C-methyl-D-erythritol kinase: IFE19_12070.
Step 5: 2-Phospho-4-(cytidine 5'-diphospho)-2-C-methyl-D-erythritol <=> 2-C-Methyl-D-erythritol 2,4-cyclodiphosphate. 2-Phospho-4-(cytidine 5'-diphospho)-2-C-methyl-D-erythritol <=> 2-C-Methyl-D-erythritol 2,4-cyclodiphosphate + CMP (R05637, EC 4.6.1.12). Catalysed by 2-C-methyl-D-erythritol 4-phosphate cytidylyltransferase / 2-C-methyl-D-erythritol 2,4-cyclodiphosphate synthase: IFE19_08130.
Step 6: 2-C-Methyl-D-erythritol 2,4-cyclodiphosphate <=> 1-Hydroxy-2-methyl-2-butenyl 4-diphosphate. 2-C-Methyl-D-erythritol 2,4-cyclodiphosphate + 2 Reduced ferredoxin <=> 1-Hydroxy-2-methyl-2-butenyl 4-diphosphate + H2O + 2 Oxidized ferredoxin (R08689, EC 1.17.7.1). Catalysed by (E)-4-hydroxy-3-methylbut-2-enyl-diphosphate synthase: ispG (IFE19_15035). Alternatively: 1-Hydroxy-2-methyl-2-butenyl 4-diphosphate + H2O + Oxidized flavodoxin <=> 2-C-Methyl-D-erythritol 2,4-cyclodiphosphate + Reduced flavodoxin (R10859, EC 1.17.7.3). Catalysed by (E)-4-hydroxy-3-methylbut-2-enyl-diphosphate synthase: ispG.
Step 7: 1-Hydroxy-2-methyl-2-butenyl 4-diphosphate <=> Isopentenyl diphosphate. 1-Hydroxy-2-methyl-2-butenyl 4-diphosphate + 2 Reduced ferredoxin + 2 H+ <=> Isopentenyl diphosphate + 2 Oxidized ferredoxin + H2O (R05884, EC 1.17.7.4). Catalysed by 4-hydroxy-3-methylbut-2-en-1-yl diphosphate reductase: ispH (IFE19_12820).
Step 8: Isopentenyl diphosphate <=> Dimethylallyl diphosphate (R01123, EC 5.3.3.2). Catalysed by isopentenyl-diphosphate Delta-isomerase: IFE19_10385.

[Shikimate pathway, phosphoenolpyruvate + erythrose-4P => chorismate (module M00022, complete in this genome)]
Step 1: Phosphoenolpyruvate + D-Erythrose 4-phosphate <=> 2-Dehydro-3-deoxy-D-arabino-heptonate 7-phosphate. Phosphoenolpyruvate + D-Erythrose 4-phosphate + H2O <=> 2-Dehydro-3-deoxy-D-arabino-heptonate 7-phosphate + Orthophosphate (R01826, EC 2.5.1.54). Catalysed by 3-deoxy-7-phosphoheptulonate synthase: IFE19_07220.
Step 2: 2-Dehydro-3-deoxy-D-arabino-heptonate 7-phosphate <=> 3-Dehydroquinate. 2-Dehydro-3-deoxy-D-arabino-heptonate 7-phosphate <=> 3-Dehydroquinate + Orthophosphate (R03083, EC 4.2.3.4). Catalysed by 3-dehydroquinate synthase: IFE19_07330.
Step 3: 3-Dehydroquinate <=> 3-Dehydroshikimate. 3-Dehydroquinate <=> 3-Dehydroshikimate + H2O (R03084, EC 4.2.1.10). Catalysed by 3-dehydroquinate dehydratase II: aroQ (IFE19_07040).
Step 4: 3-Dehydroshikimate <=> Shikimate. Shikimate + NADP+ <=> 3-Dehydroshikimate + NADPH + H+ (R02413, EC 1.1.1.25). Catalysed by shikimate dehydrogenase: IFE19_16595.
Step 5: Shikimate <=> Shikimate 3-phosphate. ATP + Shikimate <=> ADP + Shikimate 3-phosphate (R02412, EC 2.7.1.71). Catalysed by shikimate kinase: IFE19_07325.
Step 6: Shikimate 3-phosphate <=> 5-O-(1-Carboxyvinyl)-3-phosphoshikimate. Phosphoenolpyruvate + Shikimate 3-phosphate <=> Orthophosphate + 5-O-(1-Carboxyvinyl)-3-phosphoshikimate (R03460, EC 2.5.1.19). Catalysed by 3-phosphoshikimate 1-carboxyvinyltransferase: aroA (IFE19_14245).
Step 7: 5-O-(1-Carboxyvinyl)-3-phosphoshikimate <=> Chorismate. 5-O-(1-Carboxyvinyl)-3-phosphoshikimate <=> Chorismate + Orthophosphate (R01714, EC 4.2.3.5). Catalysed by chorismate synthase: aroC (IFE19_10615).

[Tryptophan biosynthesis, chorismate => tryptophan (module M00023, complete in this genome)]
Step 1: Chorismate <=> Anthranilate. Chorismate + Ammonia <=> Anthranilate + Pyruvate + H2O (R00985, EC 4.1.3.27). Catalysed by anthranilate synthase component I: trpE (IFE19_08910); anthranilate synthase component II: IFE19_08920. Alternatively: Chorismate + L-Glutamine <=> Anthranilate + Pyruvate + L-Glutamate (R00986, EC 4.1.3.27). Catalysed by anthranilate synthase component I: trpE; anthranilate synthase component II: IFE19_08920.
Step 2: Anthranilate <=> N-(5-Phospho-D-ribosyl)anthranilate. N-(5-Phospho-D-ribosyl)anthranilate + Diphosphate <=> Anthranilate + 5-Phospho-alpha-D-ribose 1-diphosphate (R01073, EC 2.4.2.18). Catalysed by anthranilate phosphoribosyltransferase: trpD (IFE19_08925).
Step 3: N-(5-Phospho-D-ribosyl)anthranilate <=> 1-(2-Carboxyphenylamino)-1-deoxy-D-ribulose 5-phosphate (R03509, EC 5.3.1.24). Catalysed by phosphoribosylanthranilate isomerase: IFE19_00075.
Step 4: 1-(2-Carboxyphenylamino)-1-deoxy-D-ribulose 5-phosphate <=> Indoleglycerol phosphate. 1-(2-Carboxyphenylamino)-1-deoxy-D-ribulose 5-phosphate <=> Indoleglycerol phosphate + CO2 + H2O (R03508, EC 4.1.1.48). Catalysed by indole-3-glycerol phosphate synthase: trpC (IFE19_08930).
Step 5: Indoleglycerol phosphate <=> L-Tryptophan. L-Serine + Indoleglycerol phosphate <=> L-Tryptophan + D-Glyceraldehyde 3-phosphate + H2O (R02722, EC 4.2.1.20). Catalysed by tryptophan synthase alpha chain: IFE19_00090; tryptophan synthase beta chain: trpB (IFE19_00080).

[Glyoxylate cycle (module M00012, complete in this genome)]
Step 1: Acetyl-CoA + Oxaloacetate <=> Citrate. Citrate + CoA <=> Acetyl-CoA + H2O + Oxaloacetate (R00351, EC 2.3.3.1). Catalysed by citrate synthase: gltA (IFE19_08955).
Step 2: Citrate <=> cis-Aconitate. Citrate <=> cis-Aconitate + H2O (R01325, EC 4.2.1.3). Catalysed by aconitate hydratase 2 / 2-methylisocitrate dehydratase: acnB (IFE19_16740); aconitate hydratase A / 2-methylisocitrate dehydratase: acnA (IFE19_16750).
Step 3: cis-Aconitate <=> Isocitrate. Isocitrate <=> cis-Aconitate + H2O (R01900, EC 4.2.1.3). Catalysed by aconitate hydratase 2 / 2-methylisocitrate dehydratase: acnB; aconitate hydratase A / 2-methylisocitrate dehydratase: acnA.
Step 4: Isocitrate <=> Glyoxylate. Isocitrate <=> Succinate + Glyoxylate (R00479, EC 4.1.3.1). Catalysed by isocitrate/methylisocitrate lyase: aceA (IFE19_12420).
Step 5: Acetyl-CoA + Glyoxylate <=> (S)-Malate. (S)-Malate + CoA <=> Acetyl-CoA + H2O + Glyoxylate (R00472, EC 2.3.3.9). Catalysed by malate synthase: IFE19_11345.
Step 6: (S)-Malate <=> Oxaloacetate. (S)-Malate + NAD+ <=> Oxaloacetate + NADH + H+ (R00342, EC 1.1.1.37). Catalysed by malate dehydrogenase: mdh (IFE19_16940).

[Threonine biosynthesis, aspartate => homoserine => threonine (module M00018, complete in this genome)]
Step 1: L-Aspartate <=> 4-Phospho-L-aspartate. ATP + L-Aspartate <=> ADP + 4-Phospho-L-aspartate (R00480, EC 2.7.2.4). Catalysed by aspartate kinase: IFE19_15050.
Step 2: 4-Phospho-L-aspartate <=> L-Aspartate 4-semialdehyde. L-Aspartate 4-semialdehyde + Orthophosphate + NADP+ <=> 4-Phospho-L-aspartate + NADPH + H+ (R02291, EC 1.2.1.11). Catalysed by aspartate-semialdehyde dehydrogenase: IFE19_16950.
Step 3: L-Aspartate 4-semialdehyde <=> L-Homoserine. L-Homoserine + NAD+ <=> L-Aspartate 4-semialdehyde + NADH + H+ (R01773, EC 1.1.1.3). Catalysed by homoserine dehydrogenase: IFE19_12970. Alternatively: L-Homoserine + NADP+ <=> L-Aspartate 4-semialdehyde + NADPH + H+ (R01775, EC 1.1.1.3). Catalysed by homoserine dehydrogenase: IFE19_12970.
Step 4: L-Homoserine <=> O-Phospho-L-homoserine. ATP + L-Homoserine <=> ADP + O-Phospho-L-homoserine (R01771, EC 2.7.1.39). Catalysed by homoserine kinase type II: IFE19_12965.
Step 5: O-Phospho-L-homoserine <=> L-Threonine. O-Phospho-L-homoserine + H2O <=> L-Threonine + Orthophosphate (R01466, EC 4.2.3.1). Catalysed by threonine synthase: IFE19_12955.

[Leucine biosynthesis, 2-oxoisovalerate => 2-oxoisocaproate (module M00432, complete in this genome)]
Step 1: 3-Methyl-2-oxobutanoic acid + Acetyl-CoA <=> alpha-Isopropylmalate. alpha-Isopropylmalate + CoA <=> Acetyl-CoA + 3-Methyl-2-oxobutanoic acid + H2O (R01213, EC 2.3.3.13). Catalysed by 2-isopropylmalate synthase: IFE19_15615.
Step 2: alpha-Isopropylmalate <=> (2R,3S)-3-Isopropylmalate. alpha-Isopropylmalate <=> 2-Isopropylmaleate + H2O (R03968, EC 4.2.1.33). Catalysed by 3-isopropylmalate/(R)-2-methylmalate dehydratase large subunit: leuC (IFE19_15625); 3-isopropylmalate/(R)-2-methylmalate dehydratase small subunit: leuD (IFE19_15630). Then: (2R,3S)-3-Isopropylmalate <=> 2-Isopropylmaleate + H2O (R04001, EC 4.2.1.33). Catalysed by 3-isopropylmalate/(R)-2-methylmalate dehydratase large subunit: leuC; 3-isopropylmalate/(R)-2-methylmalate dehydratase small subunit: leuD.
Step 3: (2R,3S)-3-Isopropylmalate => 4-Methyl-2-oxopentanoate. (2R,3S)-3-Isopropylmalate + NAD+ <=> (2S)-2-Isopropyl-3-oxosuccinate + NADH + H+ (R04426, EC 1.1.1.85). Catalysed by 3-isopropylmalate dehydrogenase: leuB (IFE19_04730), leuB (IFE19_15635). Then: 4-Methyl-2-oxopentanoate + CO2 <=> (2S)-2-Isopropyl-3-oxosuccinate (R01652). Non-enzymatic.

[dTDP-L-Rha biosynthesis, Glc-1P => dTDP-L-Rha (module M00793, complete in this genome)]
Step 1: D-Glucose 1-phosphate <=> dTDP-glucose. dTTP + D-Glucose 1-phosphate <=> Diphosphate + dTDP-glucose (R02328, EC 2.7.7.24). Catalysed by glucose-1-phosphate thymidylyltransferase: rfbA (IFE19_14675).
Step 2: dTDP-glucose <=> dTDP-4-oxo-6-deoxy-D-glucose. dTDP-glucose <=> dTDP-4-oxo-6-deoxy-D-glucose + H2O (R06513, EC 4.2.1.46). Catalysed by dTDP-glucose 4,6-dehydratase: rfbB (IFE19_14665).
Step 3: dTDP-4-oxo-6-deoxy-D-glucose <=> dTDP-4-dehydro-beta-L-rhamnose (R06514, EC 5.1.3.13). Catalysed by dTDP-4-dehydrorhamnose 3,5-epimerase: rfbC (IFE19_14660).
Step 4: dTDP-4-dehydro-beta-L-rhamnose <=> dTDP-L-rhamnose. dTDP-L-rhamnose + NADP+ <=> dTDP-4-dehydro-beta-L-rhamnose + NADPH + H+ (R02777, EC 1.1.1.133). Catalysed by dTDP-4-dehydrorhamnose reductase: rfbD (IFE19_14670).

[Cysteine biosynthesis, serine => cysteine (module M00021, complete in this genome)]
Step 1: L-Serine <=> O-Acetyl-L-serine. L-Serine + Acetyl-CoA <=> O-Acetyl-L-serine + CoA (R00586, EC 2.3.1.30). Catalysed by serine O-acetyltransferase: cysE (IFE19_06445).
Step 2: O-Acetyl-L-serine + Hydrogen sulfide <=> L-Cysteine. O-Acetyl-L-serine + Hydrogen sulfide <=> L-Cysteine + Acetate (R00897, EC 2.5.1.47). Catalysed by cysteine synthase: cysK (IFE19_03820), IFE19_08280, IFE19_08635.

[C10-C20 isoprenoid biosynthesis, bacteria (module M00364, complete in this genome)]
Step 1: Dimethylallyl diphosphate + Isopentenyl diphosphate <=> Geranyl diphosphate. Dimethylallyl diphosphate + Isopentenyl diphosphate <=> Diphosphate + Geranyl diphosphate (R01658, EC 2.5.1.1). Catalysed by farnesyl diphosphate synthase: IFE19_11640.
Step 2: Geranyl diphosphate + Isopentenyl diphosphate <=> trans,trans-Farnesyl diphosphate. Geranyl diphosphate + Isopentenyl diphosphate <=> Diphosphate + trans,trans-Farnesyl diphosphate (R02003, EC 2.5.1.10). Catalysed by farnesyl diphosphate synthase: IFE19_11640.
Step 3: trans,trans-Farnesyl diphosphate + Isopentenyl diphosphate <=> Geranylgeranyl diphosphate. Reaction R02061. No gene is listed for this step.

[Valine/isoleucine biosynthesis, pyruvate => valine / 2-oxobutanoate => isoleucine (module M00019, partly present)]
Step 1: Pyruvate <=> (S)-2-Acetolactate. (S)-2-Acetolactate + CO2 <=> 2 Pyruvate (R00226, EC 2.2.1.6). Catalysed by acetolactate synthase I/II/III large subunit: IFE19_01095, IFE19_15605.
Step 2: (S)-2-Acetolactate <=> 3-Hydroxy-3-methyl-2-oxobutanoic acid (R05071, EC 1.1.1.86). Catalysed by ketol-acid reductoisomerase: ilvC (IFE19_15600).
Step 3: 3-Hydroxy-3-methyl-2-oxobutanoic acid <=> (R)-2,3-Dihydroxy-3-methylbutanoate. (R)-2,3-Dihydroxy-3-methylbutanoate + NADP+ <=> 3-Hydroxy-3-methyl-2-oxobutanoic acid + NADPH + H+ (R04440, EC 1.1.1.86). Catalysed by ketol-acid reductoisomerase: ilvC.
  Alternative to steps 2-3: (S)-2-Acetolactate => (R)-2,3-Dihydroxy-3-methylbutanoate. (R)-2,3-Dihydroxy-3-methylbutanoate + NADP+ <=> (S)-2-Acetolactate + NADPH + H+ (R04439, EC 1.1.1.86). Catalysed by ketol-acid reductoisomerase: ilvC.
Step 4: (R)-2,3-Dihydroxy-3-methylbutanoate <=> 3-Methyl-2-oxobutanoic acid. (R)-2,3-Dihydroxy-3-methylbutanoate <=> 3-Methyl-2-oxobutanoic acid + H2O (R04441, EC 4.2.1.9). Catalysed by dihydroxy-acid dehydratase: IFE19_15595.
Step 5: 3-Methyl-2-oxobutanoic acid <=> L-Valine. L-Valine + 2-Oxoglutarate <=> 3-Methyl-2-oxobutanoic acid + L-Glutamate (R01214, EC 2.6.1.42). Catalysed by branched-chain amino acid aminotransferase: IFE19_11775, IFE19_15620.
Step 6: New starting compound: 2-Oxobutanoate <=> (S)-2-Aceto-2-hydroxybutanoate. Pyruvate + 2-Oxobutanoate <=> (S)-2-Aceto-2-hydroxybutanoate + CO2 (R08648, EC 2.2.1.6). Catalysed by acetolactate synthase I/II/III large subunit: IFE19_01095, IFE19_15605.
Step 7: (S)-2-Aceto-2-hydroxybutanoate <=> (R)-3-Hydroxy-3-methyl-2-oxopentanoate (R05069, EC 1.1.1.86). Catalysed by ketol-acid reductoisomerase: ilvC.
Step 8: (R)-3-Hydroxy-3-methyl-2-oxopentanoate <=> (R)-2,3-Dihydroxy-3-methylpentanoate. (R)-2,3-Dihydroxy-3-methylpentanoate + NADP+ <=> (R)-3-Hydroxy-3-methyl-2-oxopentanoate + NADPH + H+ (R05068, EC 1.1.1.86). Catalysed by ketol-acid reductoisomerase: ilvC.
Step 9: (R)-2,3-Dihydroxy-3-methylpentanoate <=> (S)-3-Methyl-2-oxopentanoic acid. (R)-2,3-Dihydroxy-3-methylpentanoate <=> (S)-3-Methyl-2-oxopentanoic acid + H2O (R05070, EC 4.2.1.9). Catalysed by dihydroxy-acid dehydratase: IFE19_15595.
Step 10: (S)-3-Methyl-2-oxopentanoic acid <=> L-Isoleucine. L-Isoleucine + 2-Oxoglutarate <=> (S)-3-Methyl-2-oxopentanoic acid + L-Glutamate (R02199, EC 2.6.1.42). Catalysed by branched-chain amino acid aminotransferase: IFE19_11775, IFE19_15620.

[Riboflavin biosynthesis, plants and bacteria, GTP => riboflavin/FMN/FAD (module M00125, partly present)]
Step 1: GTP <=> 2,5-Diamino-6-(5-phospho-D-ribosylamino)pyrimidin-4(3H)-one. GTP + 4 H2O <=> Formate + 2,5-Diamino-6-(5-phospho-D-ribosylamino)pyrimidin-4(3H)-one + 2 Orthophosphate (R00425, EC 3.5.4.25). Catalysed by 3,4-dihydroxy 2-butanone 4-phosphate synthase / GTP cyclohydrolase II: ribB (IFE19_10230).
Step 2: 2,5-Diamino-6-(5-phospho-D-ribosylamino)pyrimidin-4(3H)-one <=> 5-Amino-6-(5'-phosphoribosylamino)uracil. 2,5-Diamino-6-(5-phospho-D-ribosylamino)pyrimidin-4(3H)-one + H2O <=> 5-Amino-6-(5'-phosphoribosylamino)uracil + Ammonia (R03459, EC 3.5.4.26). Catalysed by diaminohydroxyphosphoribosylaminopyrimidine deaminase / 5-amino-6-(5-phosphoribosylamino)uracil reductase: IFE19_10240, IFE19_17415.
Step 3: 5-Amino-6-(5'-phosphoribosylamino)uracil <=> 5-Amino-6-(5'-phospho-D-ribitylamino)uracil. 5-Amino-6-(5'-phospho-D-ribitylamino)uracil + NADP+ <=> 5-Amino-6-(5'-phosphoribosylamino)uracil + NADPH + H+ (R03458, EC 1.1.1.193). Catalysed by diaminohydroxyphosphoribosylaminopyrimidine deaminase / 5-amino-6-(5-phosphoribosylamino)uracil reductase: IFE19_10240, IFE19_17415.
Step 4: 5-Amino-6-(5'-phospho-D-ribitylamino)uracil <=> 5-Amino-6-(1-D-ribitylamino)uracil. Reaction R07280. No gene is listed for this step.
Step 5: New starting compound: D-Ribulose 5-phosphate <=> L-3,4-Dihydroxybutan-2-one 4-phosphate. D-Ribulose 5-phosphate <=> L-3,4-Dihydroxybutan-2-one 4-phosphate + Formate (R07281, EC 4.1.99.12). Catalysed by 3,4-dihydroxy 2-butanone 4-phosphate synthase / GTP cyclohydrolase II: ribB.
Step 6: 5-Amino-6-(1-D-ribitylamino)uracil + L-3,4-Dihydroxybutan-2-one 4-phosphate <=> 6,7-Dimethyl-8-(D-ribityl)lumazine. 5-Amino-6-(1-D-ribitylamino)uracil + L-3,4-Dihydroxybutan-2-one 4-phosphate <=> 6,7-Dimethyl-8-(D-ribityl)lumazine + 2 H2O + Orthophosphate (R04457, EC 2.5.1.78). Catalysed by 6,7-dimethyl-8-ribityllumazine synthase: IFE19_10225.
Step 7: 6,7-Dimethyl-8-(D-ribityl)lumazine <=> Riboflavin. 2 6,7-Dimethyl-8-(D-ribityl)lumazine <=> Riboflavin + 5-Amino-6-(1-D-ribitylamino)uracil (R00066, EC 2.5.1.9). Catalysed by riboflavin synthase: IFE19_10235.
Step 8: Riboflavin <=> FMN. ATP + Riboflavin <=> ADP + FMN (R00549, EC 2.7.1.26). Catalysed by riboflavin kinase / FMN adenylyltransferase: IFE19_12790.
Step 9: FMN <=> FAD. ATP + FMN <=> Diphosphate + FAD (R00161, EC 2.7.7.2). Catalysed by riboflavin kinase / FMN adenylyltransferase: IFE19_12790.

[Lysine biosynthesis, DAP aminotransferase pathway, aspartate => lysine (module M00527, partly present)]
Step 1: L-Aspartate <=> 4-Phospho-L-aspartate. Reaction R00480 (IFE19_15050), as in step 1 of module M00018.
Step 2: 4-Phospho-L-aspartate <=> L-Aspartate 4-semialdehyde. Reaction R02291 (IFE19_16950), as in step 2 of module M00018.
Step 3: L-Aspartate 4-semialdehyde <=> (2S,4S)-4-Hydroxy-2,3,4,5-tetrahydrodipicolinate. L-Aspartate 4-semialdehyde + Pyruvate <=> (2S,4S)-4-Hydroxy-2,3,4,5-tetrahydrodipicolinate + H2O (R10147, EC 4.3.3.7). Catalysed by 4-hydroxy-tetrahydrodipicolinate synthase: IFE19_04050, IFE19_08810.
Step 4: (2S,4S)-4-Hydroxy-2,3,4,5-tetrahydrodipicolinate <=> 2,3,4,5-Tetrahydrodipicolinate. 2,3,4,5-Tetrahydrodipicolinate + NAD+ + H2O <=> (2S,4S)-4-Hydroxy-2,3,4,5-tetrahydrodipicolinate + NADH + H+ (R04198, EC 1.17.1.8). Catalysed by 4-hydroxy-tetrahydrodipicolinate reductase: IFE19_16060. Alternatively: 2,3,4,5-Tetrahydrodipicolinate + NADP+ + H2O <=> (2S,4S)-4-Hydroxy-2,3,4,5-tetrahydrodipicolinate + NADPH + H+ (R04199, EC 1.17.1.8). Catalysed by 4-hydroxy-tetrahydrodipicolinate reductase: IFE19_16060.
Step 5: 2,3,4,5-Tetrahydrodipicolinate <=> LL-2,6-Diaminoheptanedioate. Reaction R07613. No gene is listed for this step.
Step 6: LL-2,6-Diaminoheptanedioate <=> meso-2,6-Diaminoheptanedioate (R02735, EC 5.1.1.7). Catalysed by diaminopimelate epimerase: IFE19_16845.
Step 7: meso-2,6-Diaminoheptanedioate <=> L-Lysine. meso-2,6-Diaminoheptanedioate <=> L-Lysine + CO2 (R00451, EC 4.1.1.20). Catalysed by diaminopimelate decarboxylase: lysA (IFE19_00895).

[Ubiquinone biosynthesis, prokaryotes, chorismate (+ polyprenyl-PP) => ubiquinol (module M00117, partly present)]
Step 1: Chorismate <=> 4-Hydroxybenzoate. Reaction R01302. No gene is listed for this step.
Step 2: 4-Hydroxybenzoate + all-trans-Polyprenyl diphosphate <=> 4-Hydroxy-3-polyprenylbenzoate. all-trans-Polyprenyl diphosphate + 4-Hydroxybenzoate <=> 4-Hydroxy-3-polyprenylbenzoate + Diphosphate (R05000, EC 2.5.1.39). Catalysed by 4-hydroxybenzoate polyprenyltransferase: IFE19_02820.
Step 3: 4-Hydroxy-3-polyprenylbenzoate <=> 2-Polyprenylphenol. 2-Polyprenylphenol + CO2 <=> 4-Hydroxy-3-polyprenylbenzoate (R04985, EC 4.1.1.98). Catalysed by 4-hydroxy-3-polyprenylbenzoate decarboxylase: IFE19_12615; flavin prenyltransferase: IFE19_11585.
Step 4: 2-Polyprenylphenol <=> 2-Polyprenyl-6-hydroxyphenol. Reaction R08768. No gene is listed for this step.
Step 5: 2-Polyprenyl-6-hydroxyphenol <=> 2-Polyprenyl-6-methoxyphenol. 2-Polyprenyl-6-hydroxyphenol + S-Adenosyl-L-methionine <=> 2-Polyprenyl-6-methoxyphenol + S-Adenosyl-L-homocysteine (R08769, EC 2.1.1.222). Catalysed by 2-polyprenyl-6-hydroxyphenyl methylase / 3-demethylubiquinone-9 3-methyltransferase: ubiG (IFE19_15055).
Step 6: 2-Polyprenyl-6-methoxyphenol <=> 2-Methoxy-6-all-trans-polyprenyl-1,4-benzoquinol. 2-Polyprenyl-6-methoxyphenol + Oxygen <=> 2-Methoxy-6-all-trans-polyprenyl-1,4-benzoquinol + H2O (R12658, EC 1.14.13.-). Catalysed by 2-octaprenyl-6-methoxyphenol hydroxylase: IFE19_16455.
Step 7: 2-Methoxy-6-all-trans-polyprenyl-1,4-benzoquinol <=> 5-Methoxy-2-methyl-3-(all-trans-polyprenyl)benzene-1,4-diol. S-Adenosyl-L-methionine + 2-Methoxy-6-all-trans-polyprenyl-1,4-benzoquinol <=> S-Adenosyl-L-homocysteine + 5-Methoxy-2-methyl-3-(all-trans-polyprenyl)benzene-1,4-diol (R09737, EC 2.1.1.201). Catalysed by demethylmenaquinone methyltransferase / 2-methoxy-6-polyprenyl-1,4-benzoquinol methylase: IFE19_14920.
Step 8: 5-Methoxy-2-methyl-3-(all-trans-polyprenyl)benzene-1,4-diol <=> 3-Demethylubiquinol. 5-Methoxy-2-methyl-3-(all-trans-polyprenyl)benzene-1,4-diol + Reduced acceptor + Oxygen <=> 3-Demethylubiquinol + Acceptor + H2O (R12067, EC 1.14.99.60). Catalysed by 3-demethoxyubiquinol 3-hydroxylase: IFE19_01625.
Step 9: 3-Demethylubiquinol <=> Ubiquinol. S-Adenosyl-L-methionine + 3-Demethylubiquinol <=> S-Adenosyl-L-homocysteine + Ubiquinol (R12657, EC 2.1.1.64). Catalysed by 2-polyprenyl-6-hydroxyphenyl methylase / 3-demethylubiquinone-9 3-methyltransferase: ubiG.

[Heme biosynthesis, plants and bacteria, glutamate => heme (module M00121, partly present)]
Step 1: L-Glutamate <=> L-Glutamyl-tRNA(Glu). tRNA(Glu) + L-Glutamate + ATP <=> L-Glutamyl-tRNA(Glu) + Diphosphate + AMP (R05578, EC 6.1.1.17). Catalysed by glutamyl-tRNA synthetase: IFE19_07535, IFE19_08950.
Step 2: L-Glutamyl-tRNA(Glu) <=> (S)-4-Amino-5-oxopentanoate. Reaction R04109. No gene is listed for this step.
Step 3: (S)-4-Amino-5-oxopentanoate <=> 5-Aminolevulinate. Reaction R02272. No gene is listed for this step.
Step 4: 5-Aminolevulinate <=> Porphobilinogen. 2 5-Aminolevulinate <=> Porphobilinogen + 2 H2O (R00036, EC 4.2.1.24). Catalysed by porphobilinogen synthase: hemB (IFE19_07205).
Step 5: Porphobilinogen <=> Hydroxymethylbilane. 4 Porphobilinogen + H2O <=> Hydroxymethylbilane + 4 Ammonia (R00084, EC 2.5.1.61). Catalysed by hydroxymethylbilane synthase: hemC (IFE19_16355).
Step 6: Hydroxymethylbilane <=> Uroporphyrinogen III. Hydroxymethylbilane <=> Uroporphyrinogen III + H2O (R03165, EC 4.2.1.75). Catalysed by uroporphyrinogen-III synthase: IFE19_16360.
Step 7: Uroporphyrinogen III <=> Coproporphyrinogen III. Uroporphyrinogen III <=> Coproporphyrinogen III + 4 CO2 (R03197, EC 4.1.1.37). Catalysed by uroporphyrinogen decarboxylase: IFE19_16580.
Step 8: Coproporphyrinogen III <=> Protoporphyrinogen IX. Coproporphyrinogen III + Oxygen <=> Protoporphyrinogen IX + 2 CO2 + 2 H2O (R03220, EC 1.3.3.3). Catalysed by coproporphyrinogen III oxidase: hemF (IFE19_11085).
Step 9: Protoporphyrinogen IX => Protoporphyrin. Protoporphyrinogen IX + 3 Acceptor <=> Protoporphyrin + 3 Reduced acceptor (R12605, EC 1.3.99.-). Catalysed by protoporphyrinogen IX oxidase: IFE19_16570.
Step 10: Protoporphyrin <=> Heme. Protoporphyrin + Fe2+ <=> Heme + 2 H+ (R00310, EC 4.98.1.1). Catalysed by protoporphyrin/coproporphyrin ferrochelatase: hemH (IFE19_16575).

[Siroheme biosynthesis, glutamyl-tRNA => siroheme (module M00846, partly present)]
Step 1: L-Glutamyl-tRNA(Glu) <=> (S)-4-Amino-5-oxopentanoate. Reaction R04109. No gene is listed for this step.
Step 2: (S)-4-Amino-5-oxopentanoate <=> 5-Aminolevulinate. Reaction R02272. No gene is listed for this step.
Step 3: 5-Aminolevulinate <=> Porphobilinogen. Reaction R00036 (hemB), as in step 4 of module M00121.
Step 4: Porphobilinogen <=> Hydroxymethylbilane. Reaction R00084 (hemC), as in step 5 of module M00121.
Step 5: Hydroxymethylbilane <=> Uroporphyrinogen III. Reaction R03165 (IFE19_16360), as in step 6 of module M00121.
Step 6: Uroporphyrinogen III <=> Precorrin 2. 2 S-Adenosyl-L-methionine + Uroporphyrinogen III <=> 2 S-Adenosyl-L-homocysteine + Precorrin 2 (R03194, EC 2.1.1.107). Catalysed by uroporphyrin-III C-methyltransferase / precorrin-2 dehydrogenase / sirohydrochlorin ferrochelatase: cobA (IFE19_08615).
Step 7: Precorrin 2 <=> Sirohydrochlorin. Precorrin 2 + NAD+ <=> Sirohydrochlorin + NADH + H+ (R03947, EC 1.3.1.76). Catalysed by uroporphyrin-III C-methyltransferase / precorrin-2 dehydrogenase / sirohydrochlorin ferrochelatase: cobA.
Step 8: Sirohydrochlorin <=> Siroheme. Siroheme + 2 H+ <=> Fe2+ + Sirohydrochlorin (R02864, EC 4.99.1.4). Catalysed by uroporphyrin-III C-methyltransferase / precorrin-2 dehydrogenase / sirohydrochlorin ferrochelatase: cobA.

[Ornithine-ammonia cycle (module M00978, partly present)]
Step 1: Ammonia <=> L-Glutamine. ATP + L-Glutamate + Ammonia <=> ADP + Orthophosphate + L-Glutamine (R00253, EC 6.3.1.2). Catalysed by glutamine synthetase: glnA (IFE19_08885).
Step 2: L-Glutamine <=> Carbamoyl phosphate. 2 ATP + L-Glutamine + HCO3- + H2O <=> 2 ADP + Orthophosphate + L-Glutamate + Carbamoyl phosphate (R00575, EC 6.3.5.5). Catalysed by carbamoyl-phosphate synthase large subunit: carB (IFE19_13760); carbamoyl-phosphate synthase small subunit: carA (IFE19_13735).
Step 3: Carbamoyl phosphate <=> L-Citrulline. Carbamoyl phosphate + L-Ornithine <=> Orthophosphate + L-Citrulline (R01398, EC 2.1.3.3). Catalysed by ornithine carbamoyltransferase: argF (IFE19_00350).
Step 4: L-Citrulline <=> N-(L-Arginino)succinate. ATP + L-Citrulline + L-Aspartate <=> AMP + Diphosphate + N-(L-Arginino)succinate (R01954, EC 6.3.4.5). Catalysed by argininosuccinate synthase: IFE19_16375.
Step 5: N-(L-Arginino)succinate <=> L-Arginine. N-(L-Arginino)succinate <=> Fumarate + L-Arginine (R01086, EC 4.3.2.1). Catalysed by argininosuccinate lyase: argH (IFE19_00905).
Step 6: L-Arginine <=> CO2 + Ammonia. Reaction R13308. No gene is listed for this step.

[Further reactions]
  3-Oxo-OPC8-CoA <=> OPC6-CoA. OPC6-CoA + Acetyl-CoA <=> CoA + 3-Oxo-OPC8-CoA (R07891, EC 2.3.1.16). Catalysed by acetyl-CoA acyltransferase: IFE19_14565.
  3-Oxo-OPC6-CoA <=> OPC4-CoA. OPC4-CoA + Acetyl-CoA <=> CoA + 3-Oxo-OPC6-CoA (R07895, EC 2.3.1.16). Catalysed by acetyl-CoA acyltransferase: IFE19_14565.
  3-Oxo-OPC4-CoA <=> (+)-7-Isojasmonic acid CoA. (+)-7-Isojasmonic acid CoA + Acetyl-CoA <=> CoA + 3-Oxo-OPC4-CoA (R07899, EC 2.3.1.16). Catalysed by acetyl-CoA acyltransferase: IFE19_14565.
  Geranylgeranyl diphosphate <=> Prephytoene diphosphate. 2 Geranylgeranyl diphosphate <=> Diphosphate + Prephytoene diphosphate (R02065, EC 2.5.1.32). Catalysed by 15-cis-phytoene synthase: IFE19_07435.
  Prephytoene diphosphate <=> 15-cis-Phytoene. Prephytoene diphosphate <=> Diphosphate + 15-cis-Phytoene (R04218, EC 2.5.1.32). Catalysed by 15-cis-phytoene synthase: IFE19_07435.
  Acetyl-CoA <=> Acetoacetyl-CoA. 2 Acetyl-CoA <=> CoA + Acetoacetyl-CoA (R00238, EC 2.3.1.16, 2.3.1.9). Catalysed by acetyl-CoA C-acetyltransferase: IFE19_00380, IFE19_04210, IFE19_04245, IFE19_08560, IFE19_11460, IFE19_14430, IFE19_14565.
  trans-Anhydromevalonate 5-phosphate <=> Isopentenyl phosphate. trans-Anhydromevalonate 5-phosphate <=> Isopentenyl phosphate + CO2 (R12895, EC 4.1.1.126). Catalysed by flavin prenyltransferase: IFE19_11585.
  2-Phosphoglycolate <=> Glycolate. 2-Phosphoglycolate + H2O <=> Glycolate + Orthophosphate (R01334, EC 3.1.3.18). Catalysed by phosphoglycolate phosphatase: IFE19_06165, IFE19_10310.
  Hydrogen peroxide <=> Oxygen. 2 Hydrogen peroxide <=> Oxygen + 2 H2O (R00009, EC 1.11.1.6). Catalysed by catalase: IFE19_09870.
  Glycine <=> L-Serine. 5,10-Methylenetetrahydrofolate + Glycine + H2O <=> Tetrahydrofolate + L-Serine (R00945, EC 2.1.2.1). Catalysed by glycine hydroxymethyltransferase: IFE19_10250.
  Hydroxypyruvate <=> D-Glycerate. D-Glycerate + NAD+ <=> Hydroxypyruvate + NADH + H+ (R01388, EC 1.1.1.26). Catalysed by glyoxylate reductase: IFE19_17345.
  D-Glycerate <=> 3-Phospho-D-glycerate. ATP + D-Glycerate <=> ADP + 3-Phospho-D-glycerate (R01514, EC 2.7.1.31). Catalysed by D-glycerate 3-kinase: IFE19_16900.
  Glycine <=> Ammonia. Glycine + Tetrahydrofolate + NAD+ <=> 5,10-Methylenetetrahydrofolate + Ammonia + CO2 + NADH + H+ (R01221, EC 1.4.1.27). Catalysed by glycine cleavage system P protein (glycine dehydrogenase) subunit 1: gcvPA (IFE19_12860); glycine cleavage system P protein (glycine dehydrogenase) subunit 2: gcvPB (IFE19_12865); dihydrolipoyl dehydrogenase: lpdA (IFE19_00555), lpdA (IFE19_00780), lpdA (IFE19_08275); glycine cleavage system T protein (aminomethyltransferase): gcvT (IFE19_12850); glycine cleavage system H protein: gcvH (IFE19_12855).
  Demethylmenaquinol <=> Menaquinol. Demethylmenaquinol + S-Adenosyl-L-methionine <=> Menaquinol + S-Adenosyl-L-homocysteine (R09736, EC 2.1.1.163). Catalysed by demethylmenaquinone methyltransferase / 2-methoxy-6-polyprenyl-1,4-benzoquinol methylase: IFE19_14920.
  3,4-Dihydroxy-L-phenylalanine <=> 4,5-seco-Dopa. 3,4-Dihydroxy-L-phenylalanine + Oxygen <=> 4,5-seco-Dopa (R08836, EC 1.13.11.-). Catalysed by 4,5-DOPA dioxygenase extradiol: ygiD (IFE19_08200).
  D-Mannose 6-phosphate <=> D-Mannose 1-phosphate (R01818, EC 5.4.2.8). Catalysed by phosphomannomutase / phosphoglucomutase: IFE19_17405.
  Glycine <=> 5-Aminolevulinate. Succinyl-CoA + Glycine <=> 5-Aminolevulinate + CoA + CO2 (R00830, EC 2.3.1.37). Catalysed by 5-aminolevulinate synthase: hemA (IFE19_10260).
  Anthraniloyl-CoA <=> 2-Methylquinolin-4-ol. Anthraniloyl-CoA + 2 Malonyl-CoA <=> 2-Methylquinolin-4-ol + 3 CO2 + 3 CoA (R12049, EC 2.3.1.-). Catalysed by acyl carrier protein: IFE19_06845.
  Indoleglycerol phosphate <=> Indole. Indoleglycerol phosphate <=> Indole + D-Glyceraldehyde 3-phosphate (R02340, EC 4.2.1.20). Catalysed by tryptophan synthase alpha chain: IFE19_00090; tryptophan synthase beta chain: trpB.
  L-Methionine <=> S-Adenosyl-L-methionine. Orthophosphate + Diphosphate + S-Adenosyl-L-methionine <=> ATP + L-Methionine + H2O (R00177, EC 2.5.1.6). Catalysed by S-adenosylmethionine synthetase: IFE19_16370.
  Chorismate <=> Prephenate (R01715, EC 5.4.99.5). Catalysed by chorismate mutase / prephenate dehydratase: IFE19_07230.
  Prephenate <=> Phenylpyruvate. Prephenate <=> Phenylpyruvate + H2O + CO2 (R01373, EC 4.2.1.51). Catalysed by prephenate dehydratase: IFE19_07225; chorismate mutase / prephenate dehydratase: IFE19_07230.
  Phenylpyruvate <=> L-Phenylalanine. L-Phenylalanine + 2-Oxoglutarate <=> Phenylpyruvate + L-Glutamate (R00694, EC 2.6.1.1, 2.6.1.9). Catalysed by aspartate aminotransferase: IFE19_10495; histidinol-phosphate aminotransferase: IFE19_00855.
  L-Arogenate <=> L-Phenylalanine. L-Arogenate <=> L-Phenylalanine + H2O + CO2 (R00691, EC 4.2.1.51). Catalysed by prephenate dehydratase: IFE19_07225; chorismate mutase / prephenate dehydratase: IFE19_07230.
  L-Glutamate + L-Cysteine => gamma-L-Glutamyl-L-cysteine. ATP + L-Glutamate + L-Cysteine <=> ADP + Orthophosphate + gamma-L-Glutamyl-L-cysteine (R00894, EC 6.3.2.2). Catalysed by glutamate---cysteine ligase: IFE19_14020.
  trans,trans-Farnesyl diphosphate <=> di-trans,poly-cis-Undecaprenyl diphosphate. trans,trans-Farnesyl diphosphate + 8 Isopentenyl diphosphate <=> di-trans,poly-cis-Undecaprenyl diphosphate + 8 Diphosphate (R06447, EC 2.5.1.31). Catalysed by undecaprenyl diphosphate synthase: uppS (IFE19_09115).
  trans,trans-Farnesyl diphosphate <=> all-trans-Octaprenyl diphosphate. trans,trans-Farnesyl diphosphate + 5 Isopentenyl diphosphate <=> all-trans-Octaprenyl diphosphate + 5 Diphosphate (R09248, EC 2.5.1.90). Catalysed by octaprenyl-diphosphate synthase: IFE19_10505.
  Acyl-carrier protein + Malonyl-CoA <=> Malonyl-[acyl-carrier protein]. Malonyl-CoA + Acyl-carrier protein <=> CoA + Malonyl-[acyl-carrier protein] (R01626, EC 2.3.1.39). Catalysed by [acyl-carrier-protein] S-malonyltransferase: fabD (IFE19_06835).
